One subsystem of AGORA2 Enterococcus faecium 1231408, a genome-scale metabolic model of Enterococcus faecium 1231408, version 2.01: 30 reactions and 66 genes.

1. 6-phospho-beta-glucosidase, EC 3.2.1.86
   Water + Salicin 6-phosphate -> 2-(Hydroxymethyl)phenol + D-Glucose 6-phosphate  (cytosol)
   Genes: WP_002308322.1 or WP_002296149.1 or EFUG_RS11010 or EFUG_RS11015 or EFUG_RS15540 or WP_002296147.1 or WP_002296967.1 or WP_002312109.1 or EFUG_RS09835

2. alpha-D-Glucose 6-phosphate ketol-isomerase, EC 5.3.1.9
   D-Glucose 6-phosphate <-> beta-D-glucose 6-phosphate  (cytosol)
   Genes: E6A31_RS08105 or EFUG_RS19445

3. beta-D-Glucose 6-phosphate ketol-isomerase, EC 5.3.1.9
   beta-D-glucose 6-phosphate <-> D-Fructose 6-phosphate  (cytosol)
   Genes: E6A31_RS08105 or EFUG_RS19445

4. Phosphofructokinase, EC 2.7.1.11
   ATP + D-Fructose 6-phosphate -> ADP + D-Fructose 1,6-bisphosphate + proton  (cytosol)
   Genes: 565661.4.1362_22.peg

5. Fructose-Bisphosphate Aldolase, EC 4.1.2.13
   D-Fructose 1,6-bisphosphate <-> Dihydroxyacetone phosphate + Glyceraldehyde 3-phosphate  (cytosol)
   Genes: 565661.4.1389_5.peg or 565661.4.1697_5.peg

6. Triose-Phosphate Isomerase, EC 5.3.1.1
   Dihydroxyacetone phosphate <-> Glyceraldehyde 3-phosphate  (cytosol)
   Genes: 565661.4.763_45.peg

7. Glyceraldehyde-3-Phosphate Dehydrogenase, EC 1.2.1.12, 1.2.1.59
   Glyceraldehyde 3-phosphate + Nicotinamide adenine dinucleotide + hydrogenphosphate <-> 3-Phospho-D-glyceroyl phosphate + proton + Nicotinamide adenine dinucleotide - reduced  (cytosol)
   Genes: 565661.4.244_11.peg or 565661.4.761_11.peg

8. Phosphoglycerate Kinase, EC 2.7.2.3
   3-Phospho-D-glycerate + ATP <-> 3-Phospho-D-glyceroyl phosphate + ADP  (cytosol)
   Genes: 565661.4.762_30.peg

9. Fructose-Bisphosphatase, EC 3.1.3.11
   D-Fructose 1,6-bisphosphate + Water -> D-Fructose 6-phosphate + hydrogenphosphate  (cytosol)
   Genes: 565661.4.730_9.peg

10. Glucose-6-Phosphate Isomerase, EC 5.3.1.9
   D-Glucose 6-phosphate <-> D-Fructose 6-phosphate  (cytosol)
   Genes: 565661.4.2604_27.peg

11. phosphoglucomutase, EC 5.4.2.2
   beta D-Glucose 1-phosphate <-> beta-D-glucose 6-phosphate  (cytosol)
   Genes: (EFUG_RS19670 or WP_002310736.1 or EFUG_RS09985 or pgmB or EFUG_RS14750 or EFUG_RS16015) or (EFUG_RS16015 or EFUG_RS14750 or pgmB or WP_002310736.1 or EFUG_RS09985 or EFUG_RS19670)

12. Phosphoglucomutase, EC 5.4.2.2, 5.4.2.5, 5.4.2.8
   D-Glucose 1-phosphate <-> D-Glucose 6-phosphate  (cytosol)
   Genes: (EFUG_RS11025 or WP_002296152.1) or (EFUG_RS19670 or pgmB or EFUG_RS14750 or EFUG_RS16015 or WP_002310736.1 or EFUG_RS09985)

13. Salicin 6 phosphate glucohydrolase, EC 3.2.1.86
   Water + Salicin 6-phosphate -> 2-(Hydroxymethyl)phenol + beta-D-glucose 6-phosphate  (cytosol)
   Genes: (EFUG_RS11015 or EFUG_RS15540 or WP_002296147.1 or WP_002296967.1 or EFUG_RS09835 or WP_002312109.1 or WP_002308322.1 or EFUG_RS11010 or WP_002296149.1) or (WP_002308322.1 or WP_002296149.1 or EFUG_RS11010 or EFUG_RS11015 or WP_002296147.1 or EFUG_RS15540 or WP_002296967.1 or WP_002312109.1 or EFUG_RS09835)

14. Arbutin 6-phosphate glucohydrolase, EC 3.2.1.86
   Arbutin 6-phosphate + Water -> D-Glucose 6-phosphate + Hydroquinone  (cytosol)
   Genes: WP_002312109.1 or WP_002296967.1 or EFUG_RS09835 or EFUG_RS11015 or WP_002296147.1 or EFUG_RS15540 or WP_002308322.1 or WP_002296149.1 or EFUG_RS11010

15. Arbutin 6-phosphate glucohydrolase, EC 3.2.1.86
   Arbutin 6-phosphate + Water -> beta-D-glucose 6-phosphate + Hydroquinone  (cytosol)
   Genes: (WP_002308322.1 or WP_002296149.1 or EFUG_RS11010 or WP_002296967.1 or EFUG_RS09835 or WP_002312109.1 or EFUG_RS11015 or WP_002296147.1 or EFUG_RS15540) or (EFUG_RS11010 or WP_002296149.1 or WP_002308322.1 or WP_002312109.1 or WP_002296967.1 or EFUG_RS09835 or EFUG_RS15540 or WP_002296147.1 or EFUG_RS11015)

16. Acetyl Coenzyme A Synthetase, EC 6.2.1.1
   Acetate + ATP + Coenzyme A -> Acetyl-CoA + AMP + Diphosphate  (cytosol)

17. pyruvate dehydrogenase (dihydrolipoamide) reversible, EC 2.3.1.12
   S-Acetyldihydrolipoamide + Coenzyme A <-> Acetyl-CoA + dihydrolipoamide  (cytosol)
   Genes: EFUG_RS07750

18. pyruvate dehydrogenase (dihydrolipoamide dehydrogenase), EC 1.8.1.4
   dihydrolipoamide + Nicotinamide adenine dinucleotide -> proton + lipoamide + Nicotinamide adenine dinucleotide - reduced  (cytosol)
   Genes: EFUG_RS09335

19. alpha-D-Hexose 1-phosphate 1,6-phosphomutase
   alpha-D-Hexose 1-phosphate <-> alpha-D-Hexose 6-phosphate  (cytosol)
   Genes: EFUG_RS19670 or pgmB or EFUG_RS14750 or EFUG_RS16015 or EFUG_RS09985 or WP_002310736.1

20. alcohol dehydrogenase (ethanol), EC 1.1.1.1, 1.1.1.71
   Ethanol + Nicotinamide adenine dinucleotide <-> Acetaldehyde + proton + Nicotinamide adenine dinucleotide - reduced  (cytosol)
   Genes: (WP_002292500.1 or EFUG_RS12430 or WP_002312444.1 or E6A31_RS07060 or E6A31_RS07065 or EFUG_RS15515 or E6A31_RS13330) or (EFUG_RS12430 or WP_002292500.1 or WP_002312444.1 or E6A31_RS07065 or E6A31_RS07060 or E6A31_RS13330 or EFUG_RS15515)

21. 6-phospho-beta-glucosidase, EC 3.2.1.86
   6-Phospho-beta-D-glucosyl-(1,4)-D-glucose + Water -> D-Glucose 6-phosphate + D-glucose  (cytosol)
   Genes: (EFUG_RS11010 or WP_002296149.1 or WP_002308322.1 or WP_002296147.1 or EFUG_RS15540 or EFUG_RS11015 or WP_002296967.1 or WP_002312109.1 or EFUG_RS09835) or (EFUG_RS11015 or WP_002296147.1 or EFUG_RS15540 or WP_002312109.1 or WP_002296967.1 or EFUG_RS09835 or WP_002308322.1 or WP_002296149.1 or EFUG_RS11010)

22. aldose 1-epimerase (glucose), reversible, EC 5.1.3.3
   beta D-glucose <-> D-glucose  (cytosol)
   Genes: E6A31_RS05295 or EFUG_RS09225 or EFUG_RS14900 or EFUG_RS14745

23. Hexokinase (D-Glucose:ATP), EC 2.7.1.1, 2.7.1.2
   ATP + D-glucose -> ADP + D-Glucose 6-phosphate + proton  (cytosol)
   Genes: EFUG_RS19015 or WP_002288462.1

24. Enolase, EC 4.2.1.11
   D-Glycerate 2-phosphate <-> Water + Phosphoenolpyruvate  (cytosol)
   Genes: 565661.4.764_3.peg

25. Pyruvate Kinase, EC 2.7.1.40
   ADP + proton + Phosphoenolpyruvate -> ATP + Pyruvate  (cytosol)
   Genes: 565661.4.1363_36.peg

26. L-Lactate Dehydrogenase, EC 1.1.1.27
   L-lactate + Nicotinamide adenine dinucleotide <-> proton + Nicotinamide adenine dinucleotide - reduced + Pyruvate  (cytosol)
   Genes: (E6A31_RS12500 or EFUG_RS16465 or EFUG_RS08435 or E6A31_RS06465) or (EFUG_RS08435 or E6A31_RS06465 or E6A31_RS12500 or EFUG_RS16465)

27. fructose-1-phosphate kinase, EC 2.7.1.56
   ATP + D-Fructose 1-phosphate -> ADP + D-Fructose 1,6-bisphosphate + proton  (cytosol)
   Genes: ((EFUG_RS06945 or pfkB or EFUG_RS17360) and (WP_002288288.1 or EFUG_RS12005 or EFUG_RS06945 or WP_002312379.1)) or (EFUG_RS09220 or WP_002312016.1)

28. ATPD-glucose 6-phosphotransferase, EC 2.7.1.1
   ATP + beta D-glucose -> ADP + beta-D-glucose 6-phosphate + proton  (cytosol)
   Genes: WP_002288462.1 or EFUG_RS19015

29. Phosphofructokinase, EC 2.7.1.11
   ATP + D-Tagatose 6-phosphate -> ADP + proton + D-Tagatose 1,6-biphosphate  (cytosol)
   Genes: ((EFUG_RS17360 or EFUG_RS06945 or pfkB) and (WP_002288288.1 or EFUG_RS12005 or EFUG_RS06945 or WP_002312379.1)) or (pfkA or EFUG_RS13955) or (EFUG_RS12540 or EFUG_RS09925 or EFUG_RS14980) or ispE or (WP_002312016.1 or EFUG_RS09220)

30. Phosphoglycerate Mutase, EC 5.4.2.1, 5.4.2.11, 5.4.2.12
   D-Glycerate 2-phosphate <-> 3-Phospho-D-glycerate  (cytosol)
   Genes: 565661.4.1182_33.peg or 565661.4.2149_33.peg or 565661.4.627_33.peg

Subsystem: Glycolysis/gluconeogenesis